Gut microbiome atlas model msp_0645: Butanoate metabolism
Organism: [Clostridium] sp. CAG:452 (metagenomic species pangenome msp_0645)
8 reactions.
The model file names no subsystems; reactions are grouped by the subsystem or pathway that their identifiers have in BiGG, VMH, KEGG or MetaCyc, so a group may be only a fragment of its pathway.

1. butyraldehyde:NAD+ oxidoreductase (CoA-acetylating), EC 1.2.1.10, 1.2.1.57
   NAD + CoA + Butanal -> NADH + H+ + Butyryl-CoA  (cytosol)

2. 4-Hydroxybutanoate:NAD+ oxidoreductase, EC 1.1.1.61
   NADH + H+ + 4-Oxobutanoate -> NAD + 4-Hydroxybutanoate  (cytosol)

3. acetyl-CoA: 4-hydroxybutanoate CoA transferase, EC 2.8.3.-
   Acetyl-CoA + 4-Hydroxybutanoate <-> Acetate + 4-Hydroxybutyryl-CoA  (cytosol)

4. 4-hydroxybutyryl-CoA dehydratase, EC 4.2.1.120
   4-Hydroxybutyryl-CoA <-> H2O + 3-Butenoyl-CoA  (cytosol)

5. Vinylacetyl-CoA delta3-delta2-isomerase, EC 5.3.3.3
   3-Butenoyl-CoA <-> Crotonyl-CoA  (cytosol)

6. (R,R)-Butane-2,3-diol:NAD+ oxidoreductase, EC 1.1.1.4
   NAD + BDOH <-> NADH + H+ + ACTN  (cytosol)

7. (S,S)-Butane-2,3-diol:NAD+ oxidoreductase, EC 1.1.1.76
   NADH + H+ + ACTN -> NAD + (S,S)-2,3-Butanediol  (cytosol)

8. 3-Butyn-1-al:NAD+ oxidoreductase, EC 1.2.1.3
   H2O + NAD + 3-Butyn-1-al -> NADH + 2 H+ + 3-Butynoate  (cytosol)